Cardiolipin Biosynthesis CL(22:5(7Z,10Z,13Z,16Z,19Z)/18:1(9Z)/18:1(9Z)/22:5(7Z,10Z,13Z,16Z,19Z)) (SMP0241477)

Organism: Homo sapiens
Category: Metabolite Pathway / Metabolic

Summary
Cardiolipin (CL) is an important component of the inner mitochondrial membrane where it constitutes about 20% of the total lipid composition. It is essential for the optimal function of numerous enzymes that are involved in mitochondrial energy metabolism (Wikipedia). Cardiolipin biosynthesis occurs mainly in the mitochondria, but there also exists an alternative synthesis route for CDP-diacylglycerol that takes place in the endoplasmic reticulum. This second route may supplement this pathway. All membrane-localized enzymes are coloured dark green in the image. First, dihydroxyacetone phosphate (or glycerone phosphate) from glycolysis is used by the cytosolic enzyme glycerol-3-phosphate dehydrogenase [NAD(+)] to synthesize sn-glycerol 3-phosphate. Second, the mitochondrial outer membrane enzyme glycerol-3-phosphate acyltransferase esterifies an acyl-group to the sn-1 position of sn-glycerol 3-phosphate to form 1-acyl-sn-glycerol 3-phosphate (lysophosphatidic acid or LPA). Third, the enzyme 1-acyl-sn-glycerol-3-phosphate acyltransferase converts LPA into phosphatidic acid (PA or 1,2-diacyl-sn-glycerol 3-phosphate) by esterifying an acyl-group to the sn-2 position of the glycerol backbone. PA is then transferred to the inner mitochondrial membrane to continue cardiolipin synthesis. Fourth, magnesium-dependent phosphatidate cytidylyltransferase catalyzes the conversion of PA into CDP-diacylglycerol. Fifth, CDP-diacylglycerol--glycerol-3-phosphate 3-phosphatidyltransferase synthesizes phosphatidylglycerophosphate (PGP). Sixth, phosphatidylglycerophosphatase and protein-tyrosine phosphatase dephosphorylates PGP to form phosphatidylglycerol (PG). Last, cardiolipin synthase catalyzes the synthesis of cardiolipin by transferring a phosphatidyl group from a second CDP-diacylglycerol to PG. It requires a divalent metal cation cofactor.

Reactions among these elements
1. Dihydroxyacetone phosphate + NADH => Glycerol 3-phosphate + NAD; catalysed by Glycerol-3-phosphate dehydrogenase [NAD(+)], cytoplasmic (GPD1)
2. Clupanodonoyl-CoA + Glycerol 3-phosphate => Coenzyme A + LysoPA(22:5(7Z,10Z,13Z,16Z,19Z)/0:0); catalysed by Glycerol-3-phosphate acyltransferase (GPAM)
3. LysoPA(22:5(7Z,10Z,13Z,16Z,19Z)/0:0) + Oleoyl-CoA => PA(22:5(7Z,10Z,13Z,16Z,19Z)/18:1(9Z)) + Coenzyme A; catalysed by 1-Acyl-sn-glycerol-3-phosphate acyltransferase epsilon (AGPAT5)
4. Cytidine triphosphate + PA(22:5(7Z,10Z,13Z,16Z,19Z)/18:1(9Z)) => Pyrophosphate + CDP-DG(22:5(7Z,10Z,13Z,16Z,19Z)/18:1(9Z)); catalysed by Phosphatidate cytidylyltransferase 2 (CDS2)
5. CDP-DG(22:5(7Z,10Z,13Z,16Z,19Z)/18:1(9Z)) + Glycerol 3-phosphate => PGP(22:5(7Z,10Z,13Z,16Z,19Z)/18:1(9Z)) + Cytidine monophosphate; catalysed by CDP-diacylglycerol--glycerol-3-phosphate 3-phosphatidyltransferase, mitochondrial (PGS1)

Proteins
Glycerol-3-phosphate dehydrogenase [NAD(+)], cytoplasmic (GPD1, P21695); 1-Acyl-sn-glycerol-3-phosphate acyltransferase epsilon (AGPAT5, Q9NUQ2); Phosphatidate cytidylyltransferase 2 (CDS2, O95674); CDP-diacylglycerol--glycerol-3-phosphate 3-phosphatidyltransferase, mitochondrial (PGS1, Q32NB8); Phosphatidylglycerophosphatase and protein-tyrosine phosphatase 1 (PTPMT1, Q8WUK0); Cardiolipin synthase (CRLS1, Q9UJA2); Glycerol-3-phosphate acyltransferase

Genes in the diagram
GPAM

Metabolites
CDP-DG(18:1(9Z)/22:5(7Z,10Z,13Z,16Z,19Z)); CDP-DG(22:5(7Z,10Z,13Z,16Z,19Z)/18:1(9Z)); Clupanodonoyl-CoA; Coenzyme A; Cytidine monophosphate; Cytidine triphosphate; Dihydroxyacetone phosphate; Glycerol 3-phosphate; Hydrogen Ion; LysoPA(22:5(7Z,10Z,13Z,16Z,19Z)/0:0); NAD; NADH; Oleoyl-CoA; PA(22:5(7Z,10Z,13Z,16Z,19Z)/18:1(9Z)); PG(16:0/16:0); PGP(22:5(7Z,10Z,13Z,16Z,19Z)/18:1(9Z)); Phosphate; Pyrophosphate; Water

References
PMID 16678169, PMID 21173190, PMID 22409430, PMID 18238778, PMID 24549054, PMID 7772607, PMID 14702039, PMID 17974005